One subsystem of filtered-Reactions.tbl (DriesClose/Validation-PaRMMoSaHN), a genome-scale metabolic model of an organism or community that the file does not name: 21 reactions and 10 genes.

- 2-Oxoglutarate + L-Leucine ⇌ L-Glutamate + 4MOP in the cytosol. L-Leucine:2-oxoglutarate aminotransferase (EC 2.6.1.42), encoded by EABAIN_06920.
- 2-Oxoglutarate + L-Valine ⇌ L-Glutamate + 3-Methyl-2-oxobutanoate in the cytosol. L-Valine:2-oxoglutarate aminotransferase (EC 2.6.1.42), encoded by EABAIN_06920.
- 2-Oxoglutarate + L-Isoleucine ⇌ L-Glutamate + 3MOP in the cytosol. L-Isoleucine:2-oxoglutarate aminotransferase (EC 2.6.1.42), encoded by EABAIN_06920.
- NADP + (2R)-2,3-dihydroxy-3-methylbutanoate ⇌ H+ + NADPH + (2S)-2-hydroxy-2-methyl-3-oxobutanoate in the cytosol. (R)-2,3-Dihydroxy-3-methylbutanoate:NADP+ oxidoreductase (isomerizing) (EC 1.1.1.86, 1.1.1.89), encoded by EABAIN_06445 or EABAIN_06485.
- TPP + (2S)-2-hydroxy-2-methyl-3-oxobutanoate ⇌ Pyruvate + 2-Hydroxyethyl-ThPP in the cytosol. (S)-2-Acetolactate pyruvate-lyase (carboxylating) (EC 2.2.1.6, 4.1.3.18), encoded by (EABAIN_06315 or EABAIN_06475 or EABAIN_11345) and EABAIN_06480.
- H+ + 2 Pyruvate → CO2 + ALCTT in the cytosol. pyruvate:pyruvate acetaldehydetransferase (decarboxylating) (EC 2.2.1.6, 4.1.3.18), encoded by (EABAIN_06315 or EABAIN_06475 or EABAIN_11345) and EABAIN_06480.
- ALCTT + TPP ⇌ Pyruvate + 2-Hydroxyethyl-ThPP in the cytosol. 2-Acetolactate pyruvate-lyase (carboxylating) (EC 2.2.1.6, 4.1.3.18), encoded by (EABAIN_06315 or EABAIN_06475 or EABAIN_11345) and EABAIN_06480.
- H+ + Pyruvate + TPP → CO2 + 2-Hydroxyethyl-ThPP in the cytosol. pyruvate:thiamin diphosphate acetaldehydetransferase (decarboxylating) (EC 2.2.1.6, 4.1.3.18), encoded by EABAIN_00235 and (EABAIN_00240 or EABAIN_06480) and (EABAIN_06315 or EABAIN_06475 or EABAIN_11345).
- 2-Hydroxyethyl-ThPP + 2-Oxobutyrate ⇌ TPP + 2-Aceto-2-hydroxybutanoate in the cytosol. (S)-2-Aceto-2-hydroxybutanoate pyruvate-lyase (carboxylating) (EC 2.2.1.6, 4.1.3.18), encoded by (EABAIN_06315 or EABAIN_06475 or EABAIN_11345) and EABAIN_06480.
- 2-Aceto-2-hydroxybutanoate ⇌ (R)-3-Hydroxy-3-methyl-2-oxopentanoate in the cytosol. (S)-2-Aceto-2-hydroxybutanoate:NADP+ oxidoreductase (isomerizing) (EC 1.1.1.86, 1.1.1.89), encoded by EABAIN_06445 or EABAIN_06485.
- NADP + 2,3-Dihydroxy-3-methylvalerate ⇌ H+ + NADPH + (R)-3-Hydroxy-3-methyl-2-oxopentanoate in the cytosol. (R)-2,3-Dihydroxy-3-methylpentanoate:NADP+ oxidoreductase (isomerizing) (EC 1.1.1.86, 1.1.1.89), encoded by EABAIN_06445 or EABAIN_06485.
- H+ + NADPH + 2-Aceto-2-hydroxybutanoate ⇌ NADP + 2,3-Dihydroxy-3-methylvalerate in the cytosol. ketol-acid reductoisomerase (2-Acetolactate) (EC 1.1.1.86, 1.1.1.89), encoded by EABAIN_06445 or EABAIN_06485.
- 2,3-Dihydroxy-3-methylvalerate → H2O + 3MOP in the cytosol. (R)-2,3-Dihydroxy-3-methylpentanoate hydro-lyase (EC 4.2.1.9), encoded by EABAIN_06470.
- 2,3-Dihydroxy-3-methylvalerate → H2O + (R)-2-Oxo-3-methylpentanoate in the cytosol. dihydroxy-acid dehydratase (2,3-dihydroxy-3-methylpentanoate) (EC 4.2.1.9), encoded by EABAIN_06470.
- H+ + Pyruvate + 2-Oxobutyrate → CO2 + 2-Aceto-2-hydroxybutanoate in the cytosol. pyruvate:2-oxobutanoate acetaldehydetransferase (decarboxylating) (EC 2.2.1.6, 4.1.3.18), encoded by (EABAIN_06315 or EABAIN_06475 or EABAIN_11345) and EABAIN_06480.
- H+ + 2 Pyruvate → CO2 + (2S)-2-hydroxy-2-methyl-3-oxobutanoate in the cytosol. pyruvate:pyruvate acetaldehydetransferase (decarboxylating) (EC 2.2.1.6, 4.1.3.18), encoded by (EABAIN_06315 or EABAIN_06475 or EABAIN_11345) and EABAIN_06480.
- (2S)-2-hydroxy-2-methyl-3-oxobutanoate ⇌ 2-Oxo-3-hydroxyisovalerate in the cytosol. (S)-2-Acetolactate methylmutase (EC 1.1.1.86, 1.1.1.89), encoded by EABAIN_06445 or EABAIN_06485.
- NADP + 2,3-Dihydroxy-isovalerate ⇌ H+ + NADPH + 2-Oxo-3-hydroxyisovalerate in the cytosol. (R)-2,3-Dihydroxy-3-methylbutanoate:NADP+ oxidoreductase (isomerizing) (EC 1.1.1.86, 1.1.1.89), encoded by EABAIN_06445 or EABAIN_06485.
- H+ + ALCTT + NADPH → NADP + 2,3-Dihydroxy-isovalerate in the cytosol. 2,3-Dihydroxy-3-methylbutanoate:NADP+ oxidoreductase (isomerizing) (EC 1.1.1.86, 1.1.1.89), encoded by EABAIN_06445 or EABAIN_06485.
- 2,3-Dihydroxy-isovalerate → H2O + 3-Methyl-2-oxobutanoate in the cytosol. 2,3-Dihydroxy-3-methylbutanoate hydro-lyase (EC 4.2.1.9), encoded by EABAIN_06470.
- (2R)-2,3-dihydroxy-3-methylbutanoate → H2O + 3-Methyl-2-oxobutanoate in the cytosol. (R)-2,3-Dihydroxy-3-methylbutanoate hydro-lyase (EC 4.2.1.9), encoded by EABAIN_06470.

Subsystem: L-valine biosynthesis